Glycerophospholipid metabolism in [Clostridium] sp. CAG:1024 (metagenomic species pangenome msp_0720)
Subsystem of Gut microbiome atlas model msp_0720, a genome-scale metabolic model of [Clostridium] sp. CAG:1024 (metagenomic species pangenome msp_0720). It holds 7 reactions.
The model file names no subsystems; reactions are grouped by the subsystem or pathway that their identifiers have in BiGG, VMH, KEGG or MetaCyc, so a group may be only a fragment of its pathway.

1. sn-Glycero-3-phosphocholine glycerophosphohydrolase, EC 3.1.4.2, 3.1.4.46
   H2O + Glycerophosphocholine => Glycerol-3-phosphate + Choline  (cytosol)

2. CDPdiacylglycerol:sn-glycerol-3-phosphate 3-phosphatidyltransferase, EC 2.7.8.5
   Glycerol-3-phosphate + CDP-diacylglycerol => CMP + Phosphatidylglycerophosphate  (cytosol)

3. sn-Glycero-3-phosphoethanolamine glycerophosphohydrolase, EC 3.1.4.2, 3.1.4.46
   H2O + Glycerophosphoethanolamine => Glycerol-3-phosphate + Aminoethanol  (cytosol)

4. CTP:phosphatidate cytidyltransferase, EC 2.7.7.41
   CTP + 1,2-diacyl-sn-glycerol 3-phosphate <=> PPi + CDP-diacylglycerol  (cytosol)

5. rxn06081, EC 2.7.8.-
   CDP-diacylglycerol + Phosphatidylglycerol => CMP + Cardiolipin  (cytosol)

6. cardiolipin synthase, EC 2.7.8.-
   2 Phosphatidylglycerol <=> Glycerol + Cardiolipin  (cytosol)

7. rxn06233, EC 1.1.1.101
   NADPH + H+ + Acylglycerone phosphate => NADP + 1-Acyl-sn-glycerol 3-phosphate  (cytosol)